Pyrimidine catabolism in Helicobacter pylori Hp P 26
Subsystem of AGORA2 Helicobacter pylori Hp P 26, a genome-scale metabolic model of Helicobacter pylori Hp P 26, version 2.01. It holds 7 reactions and 6 genes.
Reactions are grouped by the subsystem they have in other AGORA2 strains.

reaction | equation | compartment | EC | gene rule | PMID
2DOHMC5DPT: ATP:2-deoxy-5-hydroxymethylcytidine-5-diphosphate phosphotransferase | 2-Deoxy-5-hydroxymethylcytidine-5-diphosphate + ATP <=> 2-Deoxy-5-hydroxymethylcytidine-5-triphosphate + ADP | cytoplasm | - | WP_000813760.1 | -
CYTD: Cytidine Deaminase | Cytidine + Water + proton => Ammonium + Uridine | cytoplasm | 3.5.4.5 | AYS55_RS05710 | -
DCYTD: Deoxycytidine Deaminase | Deoxycytidine + Water + proton => Deoxyuridine + Ammonium | cytoplasm | 3.5.4.5 | AYS55_RS05710 | -
DUTPDP: DUTP Diphosphatase | dUTP + Water => dUMP + proton + Diphosphate | cytoplasm | 3.6.1.-, 3.6.1.23, 3.6.1.9 | WP_000694151.1 or AYS55_RS07135 | -
NTD1: 5-Nucleotidase (dUMP) | dUMP + Water => Deoxyuridine + hydrogenphosphate | cytoplasm | 3.1.3.5, 3.1.3.89 | AYS55_RS07465 | -
r0236: 5, 6-Dihydrouracil:NAD+ Oxidoreductase | 5,6-dihydrouracil + Nicotinamide adenine dinucleotide => proton + Nicotinamide adenine dinucleotide - reduced + uracil | cytoplasm | 1.3.1.1 | WP_000643511.1 | -
r0330: 5, 6-Dihydrothymine:NAD+ Oxidoreductase | proton + Nicotinamide adenine dinucleotide - reduced + Thymine => 5,6-dihydrothymine + Nicotinamide adenine dinucleotide | cytoplasm | 1.3.1.1 | WP_000643511.1 | -